Cardiolipin Biosynthesis CL(10:0/14:0/21:0/22:0) (SMP0599438)

Organism: Rattus norvegicus
Category: Metabolite Pathway / Metabolic
Propagated by homology from SMP0177577

Description:
Cardiolipin (CL) is an important component of the inner mitochondrial membrane where it constitutes about 20% of the total lipid composition. It is essential for the optimal function of numerous enzymes that are involved in mitochondrial energy metabolism (Wikipedia). Cardiolipin biosynthesis occurs mainly in the mitochondria, but there also exists an alternative synthesis route for CDP-diacylglycerol that takes place in the endoplasmic reticulum. This second route may supplement this pathway. All membrane-localized enzymes are coloured dark green in the image. First, dihydroxyacetone phosphate (or glycerone phosphate) from glycolysis is used by the cytosolic enzyme glycerol-3-phosphate dehydrogenase [NAD(+)] to synthesize sn-glycerol 3-phosphate. Second, the mitochondrial outer membrane enzyme glycerol-3-phosphate acyltransferase esterifies an acyl-group to the sn-1 position of sn-glycerol 3-phosphate to form 1-acyl-sn-glycerol 3-phosphate (lysophosphatidic acid or LPA). Third, the enzyme 1-acyl-sn-glycerol-3-phosphate acyltransferase converts LPA into phosphatidic acid (PA or 1,2-diacyl-sn-glycerol 3-phosphate) by esterifying an acyl-group to the sn-2 position of the glycerol backbone. PA is then transferred to the inner mitochondrial membrane to continue cardiolipin synthesis. Fourth, magnesium-dependent phosphatidate cytidylyltransferase catalyzes the conversion of PA into CDP-diacylglycerol. Fifth, CDP-diacylglycerol--glycerol-3-phosphate 3-phosphatidyltransferase synthesizes phosphatidylglycerophosphate (PGP). Sixth, phosphatidylglycerophosphatase and protein-tyrosine phosphatase dephosphorylates PGP to form phosphatidylglycerol (PG). Last, cardiolipin synthase catalyzes the synthesis of cardiolipin by transferring a phosphatidyl group from a second CDP-diacylglycerol to PG. It requires a divalent metal cation cofactor.

References:
PMID 15057822, PMID 22673903, PMID 15489334, PMID 15632090